One subsystem of Path2Models BMID000000140949, a genome-scale metabolic model of Anaerolinea thermophila (strain DSM 14523 / JCM 11388 / NBRC 100420 / UNI-1): 6 reactions.
The model assigns no subsystems; reactions are grouped by the KEGG pathway of their KEGG reaction, so a group may be only a fragment of its pathway. Arrows are two-way because the pipeline did not curate directions.

- H2O + 3-Hydroxy-5,9,17-trioxo-4,5:9,10-disecoandrosta-1(10),2-dien-4-oate <=> H(+) + 2-Hydroxy-cis-hex-2,4-dienoate + 9,17-dioxo-1,2,3,4,10,19-hexanorandrostan-5-oate in the intracellular. 4,5:9,10-diseco-3-hydroxy-5,9,17-trioxoandrosta-1(10),2-diene-4-oate hydrolase ( (2Z,4Z)-2-hydroxyhexa-2,4-dienoate-forming) (EC 3.7.1.17), no gene assigned.
- H(+) + 3-Hydroxy-5,9,17-trioxo-4,5:9,10-disecoandrosta-1(10),2-dien-4-oate <=> 3,4-dihydroxy-9,10-secoandrosta-1,3,5(10)-triene-9,17-dione + dioxygen in the intracellular. 3,4-Dihydroxy-9,10-secoandrosta-1,3,5(10)-triene-9,17-dione:oxygen 4,5-oxidoreductase (decyclizing) (EC 1.13.11.25), no gene assigned.
- H(+) + H2O + 3,4-dihydroxy-9,10-secoandrosta-1,3,5(10)-triene-9,17-dione + flavin mononucleotide <=> FMNH2 + dioxygen + 3-hydroxy-9,10-secoandrosta-1,3,5(10)-triene-9,17-dione in the intracellular. 3-hydroxy-9,10-secoandrosta-1,3,5(10)-triene-9,17-dione,FMNH2:oxygen oxidoreductase (EC 1.14.14.12), no gene assigned.
- 3-hydroxy-9,10-secoandrosta-1,3,5(10)-triene-9,17-dione <=> 9alpha-hydroxyandrosta-1,4-diene-3,17-dione in the intracellular. R09885, no gene assigned.
- H2O + 9alpha-hydroxyandrosta-1,4-diene-3,17-dione + NAD(+) <=> H(+) + NADH(2-) + androsta-1,4-diene-3,17-dione + dioxygen in the intracellular. androsta-1,4-diene-3,17-dione,NADH:oxygen oxidoreductase (9alpha-hydroxylating) (EC 1.14.13.142), no gene assigned.
- androstenedione + an oxidized electron acceptor <=> AH2 + androsta-1,4-diene-3,17-dione in the intracellular. androstenedione:acceptor Delta1-oxidoreductase (EC 1.3.99.4), no gene assigned.

Subsystem: Steroid degradation